One subsystem of AGORA2 Porphyromonas gingivalis W83, a genome-scale metabolic model of Porphyromonas gingivalis W83, version 2.01: 10 reactions and 7 genes.
Reactions are grouped by the subsystem they have in other AGORA2 strains.

1. dCMP deaminase irreversible
   dCMP + H2O + H+ => dUMP + Ammonium  (cytoplasm)
   Genes: 242619.13.peg.1829

2. 5-Nucleotidase (dUMP), EC 3.1.3.5, 3.1.3.89
   dUMP + H2O => Deoxyuridine + phosphate  (cytoplasm)
   Genes: 242619.13.peg.168 or 242619.13.peg.2147

3. NAD dependent dihydoorotic acid dehydrogenase
   (S)-dihydroorotate + NAD+ => H+ + NADH + Orotate  (cytoplasm)
   Genes: 242619.8.981_10.peg or 242619.8.982_11.peg

4. DUTP Diphosphatase, EC 3.6.1.-, 3.6.1.23, 3.6.1.9
   dUTP + H2O => dUMP + H+ + Diphosphate  (cytoplasm)
   Genes: 242619.13.peg.936

5. 5-Nucleotidase (UMP), EC 3.1.3.5
   H2O + UMP => phosphate + Uridine  (cytoplasm)
   Genes: 242619.13.peg.168

6. 5-Nucleotidase (dCMP), EC 3.1.3.5, 3.1.3.89
   dCMP + H2O => Deoxycytidine + phosphate  (cytoplasm)
   Genes: 242619.13.peg.168

7. Deoxycytidine Deaminase, EC 3.5.4.5
   Deoxycytidine + H2O + H+ => Deoxyuridine + Ammonium  (cytoplasm)
   Genes: 242619.13.peg.29

8. 5-Nucleotidase (CMP), EC 3.1.3.5, 3.1.3.91
   CMP + H2O => Cytidine + phosphate  (cytoplasm)
   Genes: 242619.13.peg.168

9. Cytidine Deaminase, EC 3.5.4.5
   Cytidine + H2O + H+ => Ammonium + Uridine  (cytoplasm)
   Genes: 242619.13.peg.29

10. 5-Nucleotidase (dTMP), EC 3.1.3.35, 3.1.3.5, 3.1.3.89
   dTMP + H2O => phosphate + Thymidine  (cytoplasm)
   Genes: 242619.13.peg.168

Subsystem: Pyrimidine catabolism